4-aminobutanoate degradation III in an organism or community that the file does not name
Subsystem of Oscillatoria-nigro-viridis (paromita98/RECONSTRUCTION-OF-GENOME-SCALE-METABOLIC-MODEL), a genome-scale metabolic model of an organism or community that the file does not name. It holds 5 reactions and 5 genes.

reaction | equation | compartment | EC | gene rule | PMID
rxn00508_c0: Succinate-semialdehyde:NAD+ oxidoreductase | H2O + NAD + 4-Oxobutanoate -> 2 H+ + NADH + Succinate | cytosol | 1.2.1.16 | NC_019729_1_153372_151996 or NC_019729_1_3263747_3262245 or NC_019729_1_976207_977715 | -
rxn00509_c0: Succinate-semialdehyde:NADP+ oxidoreductase | H2O + NADP + 4-Oxobutanoate -> 2 H+ + NADPH + Succinate | cytosol | 1.2.1.16 | NC_019729_1_153372_151996 or NC_019729_1_3263747_3262245 or NC_019729_1_976207_977715 | -
rxn00657_c0: beta-alanine:2-oxoglutarate aminotransferase | 2-Oxoglutarate + beta-Alanine <-> L-Glutamate + 3-Oxopropanoate | cytosol | 2.6.1.120 | NC_019729_1_5889717_5891021 or NC_019729_1_7350231_7349026 | -
rxn38971_c0: 4-hydroxybutanoate:NADP+ oxidoreductase | H+ + NADPH + 4-Oxobutanoate -> NADP + 4-Hydroxybutanoate | cytosol | 1.2.1.16 | NC_019729_1_153372_151996 | -
rxn38972_c0: 4-Hydroxybutanoate:NAD+ oxidoreductase | H+ + NADH + 4-Oxobutanoate <-> NAD + 4-Hydroxybutanoate | cytosol | 1.2.1.16 | NC_019729_1_153372_151996 | -